# Cardiolipin Biosynthesis CL(i-13:0/i-21:0/22:0/23:0) (PW507868)

Organism: Homo sapiens
Category: Metabolic

## Description
Cardiolipin (CL) is an important component of the inner mitochondrial membrane where it constitutes about 20% of the total lipid composition. It is essential for the optimal function of numerous enzymes that are involved in mitochondrial energy metabolism (Wikipedia). Cardiolipin biosynthesis occurs mainly in the mitochondria, but there also exists an alternative synthesis route for CDP-diacylglycerol that takes place in the endoplasmic reticulum. This second route may supplement this pathway. All membrane-localized enzymes are coloured dark green in the image. First, dihydroxyacetone phosphate (or glycerone phosphate) from glycolysis is used by the cytosolic enzyme glycerol-3-phosphate dehydrogenase [NAD(+)] to synthesize sn-glycerol 3-phosphate. Second, the mitochondrial outer membrane enzyme glycerol-3-phosphate acyltransferase esterifies an acyl-group to the sn-1 position of sn-glycerol 3-phosphate to form 1-acyl-sn-glycerol 3-phosphate (lysophosphatidic acid or LPA). Third, the enzyme 1-acyl-sn-glycerol-3-phosphate acyltransferase converts LPA into phosphatidic acid (PA or 1,2-diacyl-sn-glycerol 3-phosphate) by esterifying an acyl-group to the sn-2 position of the glycerol backbone. PA is then transferred to the inner mitochondrial membrane to continue cardiolipin synthesis. Fourth, magnesium-dependent phosphatidate cytidylyltransferase catalyzes the conversion of PA into CDP-diacylglycerol. Fifth, CDP-diacylglycerol--glycerol-3-phosphate 3-phosphatidyltransferase synthesizes phosphatidylglycerophosphate (PGP). Sixth, phosphatidylglycerophosphatase and protein-tyrosine phosphatase dephosphorylates PGP to form phosphatidylglycerol (PG). Last, cardiolipin synthase catalyzes the synthesis of cardiolipin by transferring a phosphatidyl group from a second CDP-diacylglycerol to PG. It requires a divalent metal cation cofactor.

## Reactions among these elements
1. Dihydroxyacetone phosphate + NADH => Glycerol 3-phosphate + NAD; catalysed by Glycerol-3-phosphate dehydrogenase [NAD(+)], cytoplasmic (GPD1)
2. Isotridecanoyl-CoA + Glycerol 3-phosphate => Coenzyme A + LysoPA(i-13:0/0:0); catalysed by Glycerol-3-phosphate acyltransferase (GPAM)
3. LysoPA(i-13:0/0:0) + Isoheneicosanoyl-CoA => PA(i-13:0/i-21:0) + Coenzyme A; catalysed by 1-Acyl-sn-glycerol-3-phosphate acyltransferase epsilon (AGPAT5)
4. Cytidine triphosphate + PA(i-13:0/i-21:0) => Pyrophosphate + CDP-DG(i-13:0/i-21:0); catalysed by Phosphatidate cytidylyltransferase 2 (CDS2)
5. CDP-DG(i-13:0/i-21:0) + Glycerol 3-phosphate => PGP(i-13:0/i-21:0) + Cytidine monophosphate; catalysed by CDP-diacylglycerol--glycerol-3-phosphate 3-phosphatidyltransferase, mitochondrial (PGS1)

## Proteins
Glycerol-3-phosphate dehydrogenase [NAD(+)], cytoplasmic (GPD1, P21695); 1-Acyl-sn-glycerol-3-phosphate acyltransferase epsilon (AGPAT5, Q9NUQ2); Phosphatidate cytidylyltransferase 2 (CDS2, O95674); CDP-diacylglycerol--glycerol-3-phosphate 3-phosphatidyltransferase, mitochondrial (PGS1, Q32NB8); Phosphatidylglycerophosphatase and protein-tyrosine phosphatase 1 (PTPMT1, Q8WUK0); Cardiolipin synthase (CRLS1, Q9UJA2); Glycerol-3-phosphate acyltransferase

## Genes in the diagram
GPAM

## Metabolites
CDP-DG(i-13:0/i-21:0); Coenzyme A; Cytidine monophosphate; Cytidine triphosphate; Dihydroxyacetone phosphate; Glycerol 3-phosphate; Hydrogen Ion; Isoheneicosanoyl-CoA; Isotridecanoyl-CoA; LysoPA(i-13:0/0:0); NAD; NADH; PA(i-13:0/i-21:0); PG(16:0/16:0); PGP(i-13:0/i-21:0); Phosphate; Pyrophosphate; Water

## References
PMID 16678169, PMID 21173190, PMID 22409430, PMID 18238778